One subsystem of Path2Models BMID000000140784, a genome-scale metabolic model of Bacillus clausii (strain KSM-K16): 1 reaction and 1 gene.
The model assigns no subsystems; reactions are grouped by the KEGG pathway of their KEGG reaction, so a group may be only a fragment of its pathway. Arrows are two-way because the pipeline did not curate directions.

1. R07981, EC 1.7.3.3
   2 H2O + 1,3,7-trimethyluric acid + dioxygen ⇌ CO(2) + hydrogen peroxide + 3,6,8-Trimethylallantoin  (intracellular)
   Genes: ABC3735

Subsystem: Caffeine metabolism